A KEGG organism pathway
Organism: Acetobacter pasteurianus IFO 3283-26 (Prokaryotes > Bacteria > Alphaproteobacteria > Acetobacter)
The steps and any description are KEGG's general ones. This genome's genes are matched to them by orthology.
Only part of this genome's gene assignments is listed here.

[Reaction sequence 1]
1) D-Fructose 6-phosphate <=> D-Mannose 6-phosphate. D-Mannose 6-phosphate <=> D-Fructose 6-phosphate (R00772, EC 5.3.1.8). Catalysed by mannose-1-phosphate guanylyltransferase / mannose-6-phosphate isomerase: APA26_18380.
2) D-Mannose 6-phosphate <=> D-Mannose 1-phosphate (R01818, EC 5.4.2.8). Catalysed by phosphomannomutase: APA26_11180.
3) D-Mannose 1-phosphate => GDP-mannose. GTP + D-Mannose 1-phosphate <=> Diphosphate + GDP-mannose (R00885, EC 2.7.7.13). Catalysed by mannose-1-phosphate guanylyltransferase / mannose-6-phosphate isomerase: APA26_18380.

[Further reactions]
D-Fructose => D-Fructose 6-phosphate. ATP + D-Fructose <=> ADP + D-Fructose 6-phosphate (R00760, EC 2.7.1.4). Catalysed by fructokinase: APA26_14900.
D-Fructose 1,6-bisphosphate => D-Fructose 6-phosphate. D-Fructose 1,6-bisphosphate + H2O <=> D-Fructose 6-phosphate + Orthophosphate (R00762, EC 3.1.3.11). Catalysed by fructose-1,6-bisphosphatase II / sedoheptulose-1,7-bisphosphatase: APA26_21350.
D-Fructose 1,6-bisphosphate <=> D-Glyceraldehyde 3-phosphate. D-Fructose 1,6-bisphosphate <=> Glycerone phosphate + D-Glyceraldehyde 3-phosphate (R01068, EC 4.1.2.13). Catalysed by fructose-bisphosphate aldolase, class I: APA26_02600.
D-Glyceraldehyde 3-phosphate <=> Glycerone phosphate (R01015, EC 5.3.1.1). Catalysed by triosephosphate isomerase (TIM): APA26_12250.
D-Fructose 1-phosphate <=> Glycerone phosphate + D-Glyceraldehyde (R02568, EC 4.1.2.13). Catalysed by fructose-bisphosphate aldolase, class I: APA26_02600.
Mannitol <=> D-Fructose. Mannitol + NAD+ <=> D-Fructose + NADH + H+ (R00868, EC 1.1.1.67). Catalysed by mannitol 2-dehydrogenase: APA26_10290.

This pathway is Fructose and mannose metabolism - Acetobacter pasteurianus IFO 3283-26.
KEGG pathway apx00051
Class: Metabolism > Carbohydrate metabolism

[Modules complete in this genome]
GDP-Man biosynthesis, Fru-6P => GDP-Man (M01000)
